One subsystem of Path2Models BMID000000141689, a genome-scale metabolic model of Campylobacter jejuni subsp. jejuni serotype O:2 (strain NCTC 11168): 1 reaction and 1 gene.
The model assigns no subsystems; reactions are grouped by the KEGG pathway of their KEGG reaction, so a group may be only a fragment of its pathway. Arrows are two-way because the pipeline did not curate directions.

1. dTDP-4-dehydro-6-deoxy-D-glucose 3,5-epimerase, EC 5.1.3.13
   dTDP-4-dehydro-6-deoxy-L-mannose(2-) ⇌ dTDP-4-dehydro-6-deoxy-alpha-D-glucose  (intracellular)
   Genes: rfbC
   KEGG R06514

Subsystem: Polyketide sugar unit biosynthesis